A KEGG organism pathway
Organism: Pantoea sp. At-9b (Prokaryotes > Bacteria > Enterobacteria > Pantoea) (part 2 of 3)
Genes are placed on KEGG's reference pathway by orthology. The organism may not use every step.

## Reaction sequence 17
Step 1: D-Glucose 1-phosphate <=> dTDP-glucose. dTTP + D-Glucose 1-phosphate <=> Diphosphate + dTDP-glucose (R02328, EC 2.7.7.24). Catalysed by glucose-1-phosphate thymidylyltransferase: Pat9b_2581.
Step 2: dTDP-glucose <=> dTDP-4-oxo-6-deoxy-D-glucose. dTDP-glucose <=> dTDP-4-oxo-6-deoxy-D-glucose + H2O (R06513, EC 4.2.1.46). Catalysed by dTDP-glucose 4,6-dehydratase: Pat9b_2583.
Step 3: dTDP-4-oxo-6-deoxy-D-glucose <=> dTDP-4-dehydro-beta-L-rhamnose (R06514, EC 5.1.3.13). Catalysed by dTDP-4-dehydrorhamnose 3,5-epimerase: Pat9b_2580.
Step 4: dTDP-4-dehydro-beta-L-rhamnose <=> dTDP-L-rhamnose. dTDP-L-rhamnose + NADP+ <=> dTDP-4-dehydro-beta-L-rhamnose + NADPH + H+ (R02777, EC 1.1.1.133). Catalysed by dTDP-4-dehydrorhamnose reductase: Pat9b_2582.

## Reaction sequence 18
Step 1: Lycopene <=> gamma-Carotene (R05341, EC 5.5.1.19). Catalysed by lycopene beta-cyclase: Pat9b_5265.
Step 2: gamma-Carotene <=> beta-Carotene (R03824, EC 5.5.1.19). Catalysed by lycopene beta-cyclase: Pat9b_5265.
Step 3: beta-Carotene <=> beta-Cryptoxanthin. beta-Carotene + 2 Reduced ferredoxin + H+ + Oxygen <=> beta-Cryptoxanthin + 2 Oxidized ferredoxin + H2O (R07558, EC 1.14.15.24). Catalysed by beta-carotene 3-hydroxylase: Pat9b_5262.
Step 4: beta-Cryptoxanthin <=> Zeaxanthin. beta-Cryptoxanthin + 2 Reduced ferredoxin + H+ + Oxygen <=> Zeaxanthin + 2 Oxidized ferredoxin + H2O (R07559, EC 1.14.15.24). Catalysed by beta-carotene 3-hydroxylase: Pat9b_5262.

## Reaction sequence 19
Step 1: Chorismate <=> Prephenate (R01715, EC 5.4.99.5). Catalysed by chorismate mutase / prephenate dehydratase: Pat9b_3046; chorismate mutase / prephenate dehydrogenase: Pat9b_3047.
Step 2: Prephenate <=> Phenylpyruvate. Prephenate <=> Phenylpyruvate + H2O + CO2 (R01373, EC 4.2.1.51, 4.2.1.91). Catalysed by cyclohexadienyl dehydratase: Pat9b_3375; chorismate mutase / prephenate dehydratase: Pat9b_3046.
Step 3: Phenylpyruvate <=> L-Phenylalanine. L-Phenylalanine + 2-Oxoglutarate <=> Phenylpyruvate + L-Glutamate (R00694, EC 2.6.1.1, 2.6.1.57, 2.6.1.9). Catalysed by aspartate aminotransferase: Pat9b_0400, Pat9b_5560, Pat9b_5653, Pat9b_5718; aspartate aminotransferase: Pat9b_1346; histidinol-phosphate aminotransferase: Pat9b_1822, Pat9b_2564; aromatic-amino-acid transaminase: Pat9b_0302.

## Reaction sequence 20
Step 1: Dimethylallyl diphosphate + Isopentenyl diphosphate <=> Geranyl diphosphate. Dimethylallyl diphosphate + Isopentenyl diphosphate <=> Diphosphate + Geranyl diphosphate (R01658, EC 2.5.1.1). Catalysed by farnesyl diphosphate synthase: Pat9b_0924; geranylgeranyl diphosphate synthase, type II: Pat9b_5266.
Step 2: Geranyl diphosphate + Isopentenyl diphosphate <=> trans,trans-Farnesyl diphosphate. Geranyl diphosphate + Isopentenyl diphosphate <=> Diphosphate + trans,trans-Farnesyl diphosphate (R02003, EC 2.5.1.10). Catalysed by farnesyl diphosphate synthase: Pat9b_0924; geranylgeranyl diphosphate synthase, type II: Pat9b_5266.
Step 3: trans,trans-Farnesyl diphosphate + Isopentenyl diphosphate <=> Geranylgeranyl diphosphate. trans,trans-Farnesyl diphosphate + Isopentenyl diphosphate <=> Diphosphate + Geranylgeranyl diphosphate (R02061, EC 2.5.1.29). Catalysed by geranylgeranyl diphosphate synthase, type II: Pat9b_5266.

## Reaction sequence 21
Step 1: (S)-1-Pyrroline-5-carboxylate + Malonyl-CoA <=> (2S,5S)-trans-Carboxymethylproline. Malonyl-CoA + (S)-1-Pyrroline-5-carboxylate + H2O <=> CoA + (2S,5S)-trans-Carboxymethylproline + CO2 (R10485, EC 2.3.1.226). Catalysed by carboxymethylproline synthase: Pat9b_5316.
Step 2: (2S,5S)-trans-Carboxymethylproline <=> (3S,5S)-Carbapenam-3-carboxylic acid. ATP + (2S,5S)-trans-Carboxymethylproline <=> AMP + Diphosphate + (3S,5S)-Carbapenam-3-carboxylic acid (R10556, EC 6.3.3.6). Catalysed by carbapenam-3-carboxylate synthase: Pat9b_5317.
Step 3: (3S,5S)-Carbapenam-3-carboxylic acid => (5R)-Carbapen-2-em-3-carboxylate. (3S,5S)-Carbapenam-3-carboxylic acid + 2-Oxoglutarate + Oxygen <=> (5R)-Carbapen-2-em-3-carboxylate + Succinate + CO2 + H2O (R10415, EC 1.14.20.3). Catalysed by (5R)-carbapenem-3-carboxylate synthase: Pat9b_5315.

## Reaction sequence 22
Step 1: L-Serine <=> O-Acetyl-L-serine. L-Serine + Acetyl-CoA <=> O-Acetyl-L-serine + CoA (R00586, EC 2.3.1.30). Catalysed by serine O-acetyltransferase: Pat9b_3884.
Step 2: O-Acetyl-L-serine + Hydrogen sulfide <=> L-Cysteine. O-Acetyl-L-serine + Hydrogen sulfide <=> L-Cysteine + Acetate (R00897, EC 2.5.1.47). Catalysed by cysteine synthase: Pat9b_2837.

## Reaction sequence 23 (genes listed for only part of it)
Step 1: L-Aspartate <=> 4-Phospho-L-aspartate. Reaction R00480 (Pat9b_0238, Pat9b_0608, Pat9b_3858), as in step 1 of reaction sequence 12.
Step 2: 4-Phospho-L-aspartate <=> L-Aspartate 4-semialdehyde. Reaction R02291 (Pat9b_0242), as in step 2 of reaction sequence 12.
Step 3: L-Aspartate 4-semialdehyde <=> (2S,4S)-4-Hydroxy-2,3,4,5-tetrahydrodipicolinate. L-Aspartate 4-semialdehyde + Pyruvate <=> (2S,4S)-4-Hydroxy-2,3,4,5-tetrahydrodipicolinate + H2O (R10147, EC 4.3.3.7). Catalysed by 4-hydroxy-tetrahydrodipicolinate synthase: Pat9b_0006, Pat9b_0707, Pat9b_1911, Pat9b_2880, Pat9b_4268, Pat9b_4415, Pat9b_5558.
Step 4: (2S,4S)-4-Hydroxy-2,3,4,5-tetrahydrodipicolinate <=> 2,3,4,5-Tetrahydrodipicolinate. 2,3,4,5-Tetrahydrodipicolinate + NAD+ + H2O <=> (2S,4S)-4-Hydroxy-2,3,4,5-tetrahydrodipicolinate + NADH + H+ (R04198, EC 1.17.1.8). Catalysed by 4-hydroxy-tetrahydrodipicolinate reductase: Pat9b_0626. Alternatively: 2,3,4,5-Tetrahydrodipicolinate + NADP+ + H2O <=> (2S,4S)-4-Hydroxy-2,3,4,5-tetrahydrodipicolinate + NADPH + H+ (R04199, EC 1.17.1.8). Catalysed by 4-hydroxy-tetrahydrodipicolinate reductase: Pat9b_0626.
Step 5: 2,3,4,5-Tetrahydrodipicolinate <=> LL-2,6-Diaminoheptanedioate. Reaction R07613. No gene is listed for this step.
Step 6: LL-2,6-Diaminoheptanedioate <=> meso-2,6-Diaminoheptanedioate (R02735, EC 5.1.1.7). Catalysed by diaminopimelate epimerase: Pat9b_0159.
Step 7: meso-2,6-Diaminoheptanedioate <=> L-Lysine. meso-2,6-Diaminoheptanedioate <=> L-Lysine + CO2 (R00451, EC 4.1.1.20). Catalysed by diaminopimelate decarboxylase: Pat9b_3160.

## Reaction sequence 24 (genes listed for only part of it)
Step 1: Ammonia <=> L-Glutamine. ATP + L-Glutamate + Ammonia <=> ADP + Orthophosphate + L-Glutamine (R00253, EC 6.3.1.2). Catalysed by glutamine synthetase: Pat9b_1574, Pat9b_3941, Pat9b_4521.
Step 2: L-Glutamine <=> Carbamoyl phosphate. 2 ATP + L-Glutamine + HCO3- + H2O <=> 2 ADP + Orthophosphate + L-Glutamate + Carbamoyl phosphate (R00575, EC 6.3.5.5). Catalysed by carbamoyl-phosphate synthase large subunit: Pat9b_0628; carbamoyl-phosphate synthase small subunit: Pat9b_0627.
Step 3: Carbamoyl phosphate <=> L-Citrulline. Carbamoyl phosphate + L-Ornithine <=> Orthophosphate + L-Citrulline (R01398, EC 2.1.3.3). Catalysed by ornithine carbamoyltransferase: Pat9b_0531, Pat9b_4109, Pat9b_5304, Pat9b_5309.
Step 4: L-Citrulline <=> N-(L-Arginino)succinate. ATP + L-Citrulline + L-Aspartate <=> AMP + Diphosphate + N-(L-Arginino)succinate (R01954, EC 6.3.4.5). Catalysed by argininosuccinate synthase: Pat9b_3852.
Step 5: N-(L-Arginino)succinate <=> L-Arginine. N-(L-Arginino)succinate <=> Fumarate + L-Arginine (R01086, EC 4.3.2.1). Catalysed by argininosuccinate lyase: Pat9b_1220, Pat9b_3851.
Step 6: L-Arginine <=> CO2 + Ammonia. Reaction R13308. No gene is listed for this step.

## Reaction sequence 25 (genes listed for only part of it)
Step 1: Lycopene <=> delta-Carotene. Reaction R06963. No gene is listed for this step.
Step 2: delta-Carotene <=> alpha-Carotene (R06962, EC 5.5.1.19). Catalysed by lycopene beta-cyclase: Pat9b_5265.
Step 3: alpha-Carotene <=> Zeinoxanthin. alpha-Carotene + 2 Reduced ferredoxin + H+ + Oxygen <=> Zeinoxanthin + 2 Oxidized ferredoxin + H2O (R07530, EC 1.14.15.24). Catalysed by beta-carotene 3-hydroxylase: Pat9b_5262.
Step 4: Zeinoxanthin <=> Lutein. Reaction R07531. No gene is listed for this step.

## Further reactions
* 3-Oxo-OPC8-CoA <=> OPC6-CoA. OPC6-CoA + Acetyl-CoA <=> CoA + 3-Oxo-OPC8-CoA (R07891, EC 2.3.1.16). Catalysed by acetyl-CoA acyltransferase: Pat9b_0193, Pat9b_2787.
* 3-Oxo-OPC6-CoA <=> OPC4-CoA. OPC4-CoA + Acetyl-CoA <=> CoA + 3-Oxo-OPC6-CoA (R07895, EC 2.3.1.16). Catalysed by acetyl-CoA acyltransferase: Pat9b_0193, Pat9b_2787.
* 3-Oxo-OPC4-CoA <=> (+)-7-Isojasmonic acid CoA. (+)-7-Isojasmonic acid CoA + Acetyl-CoA <=> CoA + 3-Oxo-OPC4-CoA (R07899, EC 2.3.1.16). Catalysed by acetyl-CoA acyltransferase: Pat9b_0193, Pat9b_2787.
* Acetyl-CoA <=> Acetoacetyl-CoA. 2 Acetyl-CoA <=> CoA + Acetoacetyl-CoA (R00238, EC 2.3.1.16). Catalysed by acetyl-CoA acyltransferase: Pat9b_0193, Pat9b_2787.
* trans-Anhydromevalonate 5-phosphate <=> Isopentenyl phosphate. trans-Anhydromevalonate 5-phosphate <=> Isopentenyl phosphate + CO2 (R12895, EC 4.1.1.126). Catalysed by flavin prenyltransferase: Pat9b_2426, Pat9b_2754, Pat9b_3258, Pat9b_5259.
* 5-Methylphenazine-1-carboxylate <=> Pyocyanine. 5-Methylphenazine-1-carboxylate + NADH + Oxygen <=> Pyocyanine + NAD+ + CO2 + H2O (R11346, EC 1.14.13.218). Catalysed by 5-methylphenazine-1-carboxylate 1-monooxygenase: Pat9b_1855.
* Chorismate <=> Isochorismate (R01717, EC 5.4.4.2). Catalysed by isochorismate synthase: Pat9b_0485.
* 1,4-Dihydroxy-2-naphthoyl-CoA <=> 1,4-Dihydroxy-2-naphthoate. 1,4-Dihydroxy-2-naphthoyl-CoA + H2O <=> 1,4-Dihydroxy-2-naphthoate + CoA (R07262, EC 3.1.2.28). Catalysed by 1,4-dihydroxy-2-naphthoyl-CoA hydrolase: Pat9b_0481.
* 2-Phosphoglycolate <=> Glycolate. 2-Phosphoglycolate + H2O <=> Glycolate + Orthophosphate (R01334, EC 3.1.3.18). Catalysed by phosphoglycolate phosphatase: Pat9b_3684.
* Hydrogen peroxide <=> Oxygen. 2 Hydrogen peroxide <=> Oxygen + 2 H2O (R00009, EC 1.11.1.6). Catalysed by catalase: Pat9b_4319, Pat9b_5031.
* Glycine <=> L-Serine. 5,10-Methylenetetrahydrofolate + Glycine + H2O <=> Tetrahydrofolate + L-Serine (R00945, EC 2.1.2.1). Catalysed by glycine hydroxymethyltransferase: Pat9b_2954, Pat9b_4676.
* Hydroxypyruvate <=> D-Glycerate. D-Glycerate + NAD+ <=> Hydroxypyruvate + NADH + H+ (R01388, EC 1.1.1.29, 1.1.1.81). Catalysed by glycerate dehydrogenase: Pat9b_5236; glyoxylate/hydroxypyruvate/2-ketogluconate reductase: Pat9b_0021; glyoxylate/hydroxypyruvate reductase: Pat9b_1558, Pat9b_2478.
* Hydroxypyruvate <=> D-Glycerate. D-Glycerate + NADP+ <=> Hydroxypyruvate + NADPH + H+ (R01392, EC 1.1.1.79, 1.1.1.81). Catalysed by glyoxylate/hydroxypyruvate/2-ketogluconate reductase: Pat9b_0021; glyoxylate/hydroxypyruvate reductase: Pat9b_1558, Pat9b_2478.
* Glycine <=> Ammonia. Glycine + Tetrahydrofolate + NAD+ <=> 5,10-Methylenetetrahydrofolate + Ammonia + CO2 + NADH + H+ (R01221, EC 1.4.1.27). Catalysed by glycine cleavage system P protein (glycine dehydrogenase): Pat9b_3183; dihydrolipoyl dehydrogenase: Pat9b_0690; glycine cleavage system T protein (aminomethyltransferase): Pat9b_3185; glycine cleavage system H protein: Pat9b_3184.
* Demethylmenaquinol <=> Menaquinol. Demethylmenaquinol + S-Adenosyl-L-methionine <=> Menaquinol + S-Adenosyl-L-homocysteine (R09736, EC 2.1.1.163). Catalysed by demethylmenaquinone methyltransferase / 2-methoxy-6-polyprenyl-1,4-benzoquinol methylase: Pat9b_0182.
* D-Fructose 6-phosphate <=> D-Mannose 6-phosphate. D-Mannose 6-phosphate <=> D-Fructose 6-phosphate (R00772, EC 5.3.1.8). Catalysed by mannose-6-phosphate isomerase: Pat9b_1760.
* D-Mannose 6-phosphate <=> D-Mannose 1-phosphate (R01818, EC 5.4.2.8). Catalysed by phosphomannomutase: Pat9b_4997.
* D-Mannose 1-phosphate <=> GDP-mannose. GTP + D-Mannose 1-phosphate <=> Diphosphate + GDP-mannose (R00885, EC 2.7.7.13). Catalysed by mannose-1-phosphate guanylyltransferase: Pat9b_4996.
* Anthraniloyl-CoA <=> 2-Methylquinolin-4-ol. Anthraniloyl-CoA + 2 Malonyl-CoA <=> 2-Methylquinolin-4-ol + 3 CO2 + 3 CoA (R12049, EC 2.3.1.-). Catalysed by acyl carrier protein: Pat9b_1483, Pat9b_1702.
* Indoleglycerol phosphate <=> Indole. Indoleglycerol phosphate <=> Indole + D-Glyceraldehyde 3-phosphate (R02340, EC 4.2.1.20). Catalysed by tryptophan synthase alpha chain: Pat9b_2091; tryptophan synthase beta chain: Pat9b_2090.
* L-Methionine <=> S-Adenosyl-L-methionine. Orthophosphate + Diphosphate + S-Adenosyl-L-methionine <=> ATP + L-Methionine + H2O (R00177, EC 2.5.1.6). Catalysed by S-adenosylmethionine synthetase: Pat9b_3215.
* Canthaxanthin <=> Phoenicoxanthin. Canthaxanthin + 2 Reduced ferredoxin + H+ + Oxygen <=> Phoenicoxanthin + 2 Oxidized ferredoxin + H2O (R07568, EC 1.14.15.24). Catalysed by beta-carotene 3-hydroxylase: Pat9b_5262.
* Phoenicoxanthin <=> Astaxanthin. Phoenicoxanthin + 2 Reduced ferredoxin + H+ + Oxygen <=> Astaxanthin + 2 Oxidized ferredoxin + H2O (R07572, EC 1.14.15.24). Catalysed by beta-carotene 3-hydroxylase: Pat9b_5262.
* Prephenate <=> L-Arogenate. Oxaloacetate + L-Arogenate <=> L-Aspartate + Prephenate (R01731, EC 2.6.1.57). Catalysed by aromatic-amino-acid transaminase: Pat9b_0302.
* L-Arogenate <=> L-Phenylalanine. L-Arogenate <=> L-Phenylalanine + H2O + CO2 (R00691, EC 4.2.1.51, 4.2.1.91). Catalysed by cyclohexadienyl dehydratase: Pat9b_3375; chorismate mutase / prephenate dehydratase: Pat9b_3046.
* 3-Dehydroshikimate <=> 3,4-Dihydroxybenzoate. 3-Dehydroshikimate <=> 3,4-Dihydroxybenzoate + H2O (R01627, EC 4.2.1.118). Catalysed by 3-dehydroshikimate dehydratase: Pat9b_2424.
* L-Lysine <=> Cadaverine. L-Lysine <=> Cadaverine + CO2 (R00462, EC 4.1.1.18). Catalysed by lysine decarboxylase: Pat9b_0767.
* L-Glutamate + L-Cysteine => gamma-L-Glutamyl-L-cysteine. ATP + L-Glutamate + L-Cysteine <=> ADP + Orthophosphate + gamma-L-Glutamyl-L-cysteine (R00894, EC 6.3.2.2). Catalysed by glutamate---cysteine ligase: Pat9b_3058.
* trans,trans-Farnesyl diphosphate <=> di-trans,poly-cis-Undecaprenyl diphosphate. trans,trans-Farnesyl diphosphate + 8 Isopentenyl diphosphate <=> di-trans,poly-cis-Undecaprenyl diphosphate + 8 Diphosphate (R06447, EC 2.5.1.31). Catalysed by undecaprenyl diphosphate synthase: Pat9b_0755.
* trans,trans-Farnesyl diphosphate <=> all-trans-Octaprenyl diphosphate. trans,trans-Farnesyl diphosphate + 5 Isopentenyl diphosphate <=> all-trans-Octaprenyl diphosphate + 5 Diphosphate (R09248, EC 2.5.1.90). Catalysed by octaprenyl-diphosphate synthase: Pat9b_0477.
* Acyl-carrier protein + Malonyl-CoA <=> Malonyl-[acyl-carrier protein]. Malonyl-CoA + Acyl-carrier protein <=> CoA + Malonyl-[acyl-carrier protein] (R01626, EC 2.3.1.39). Catalysed by [acyl-carrier-protein] S-malonyltransferase: Pat9b_1481, Pat9b_1712.
* Acetyl-CoA <=> Malonyl-CoA. ATP + Acetyl-CoA + HCO3- <=> ADP + Orthophosphate + Malonyl-CoA (R00742, EC 6.4.1.2). Catalysed by acetyl-CoA carboxylase, biotin carboxylase subunit: Pat9b_0017, Pat9b_3591, Pat9b_5490; acetyl-CoA carboxylase carboxyl transferase subunit alpha: Pat9b_0766; acetyl-CoA carboxylase carboxyl transferase subunit beta: Pat9b_2760; acetyl-CoA carboxylase biotin carboxyl carrier protein: Pat9b_0398, Pat9b_3590, Pat9b_5489.
* Acetaldehyde <=> Acetate. Acetaldehyde + NAD+ + H2O <=> Acetate + NADH + H+ (R00710, EC 1.2.1.3). Catalysed by aldehyde dehydrogenase (NAD+): Pat9b_1863, Pat9b_2487.
* Acetate <=> Acetyl-CoA. ATP + Acetate + CoA <=> AMP + Diphosphate + Acetyl-CoA (R00235, EC 6.2.1.1). Catalysed by acetyl-CoA synthetase: Pat9b_0328.
* Propanoyl-CoA + Acetyl-CoA <=> 2-Methylacetoacetyl-CoA. Propanoyl-CoA + Acetyl-CoA <=> CoA + 2-Methylacetoacetyl-CoA (R00927, EC 2.3.1.16). Catalysed by acetyl-CoA acyltransferase: Pat9b_0193, Pat9b_2787.
* cis-beta-D-Glucosyl-2-hydroxycinnamate <=> cis-2-Hydroxycinnamate. cis-beta-D-Glucosyl-2-hydroxycinnamate + H2O <=> cis-2-Hydroxycinnamate + D-Glucose (R04998, EC 3.2.1.21). Catalysed by beta-glucosidase: Pat9b_1193, Pat9b_5447.
* Acetaldehyde <=> Acetate. Acetaldehyde + NADP+ + H2O <=> Acetate + NADPH + H+ (R00711, EC 1.2.1.-). Catalysed by aldehyde dehydrogenase: Pat9b_0931, Pat9b_1565.
* Malonyl-CoA <=> Dodecanoyl-[acyl-carrier protein]. Malonyl-CoA + Acetyl-CoA <=> Dodecanoyl-[acyl-carrier protein] (R11671). Catalysed by 3-oxoacyl-[acyl-carrier protein] reductase: Pat9b_0515, Pat9b_1482, Pat9b_1568, Pat9b_1700, Pat9b_1844, Pat9b_2945, Pat9b_3484, Pat9b_4658, Pat9b_5550, Pat9b_5632, Pat9b_5633; enoyl-[acyl-carrier protein] reductase I: Pat9b_2054; [acyl-carrier-protein] S-malonyltransferase: Pat9b_1481, Pat9b_1712.
* L-Aspartate <=> Oxaloacetate. L-Aspartate + 2-Oxoglutarate <=> Oxaloacetate + L-Glutamate (R00355, EC 2.6.1.1). Catalysed by aspartate aminotransferase: Pat9b_0400, Pat9b_5560, Pat9b_5653, Pat9b_5718; aspartate aminotransferase: Pat9b_1346.
* Oxaloacetate <=> Phosphoenolpyruvate. ATP + Oxaloacetate <=> ADP + Phosphoenolpyruvate + CO2 (R00341, EC 4.1.1.49). Catalysed by phosphoenolpyruvate carboxykinase (ATP): Pat9b_3701, Pat9b_5004.
* Phosphoenolpyruvate + Glycerone <=> Pyruvate + Glycerone phosphate (R01012, EC 2.7.1.121). Catalysed by phosphoenolpyruvate---glycerone phosphotransferase subunit DhaK: Pat9b_2296.
* Pyruvate <=> Phosphoenolpyruvate. ATP + Pyruvate + H2O <=> AMP + Phosphoenolpyruvate + Orthophosphate (R00199, EC 2.7.9.2). Catalysed by pyruvate, water dikinase: Pat9b_1660.
* Pyruvate <=> Phosphoenolpyruvate. ATP + Pyruvate <=> ADP + Phosphoenolpyruvate (R00200, EC 2.7.1.40). Catalysed by pyruvate kinase: Pat9b_1674, Pat9b_2301.
* Pyruvate <=> Acetyl-CoA. Pyruvate + CoA + NAD+ <=> Acetyl-CoA + CO2 + NADH + H+ (R00209, EC 1.2.1.104). Catalysed by pyruvate dehydrogenase E1 component: Pat9b_0688; dihydrolipoyl dehydrogenase: Pat9b_0690; pyruvate dehydrogenase E2 component (dihydrolipoyllysine-residue acetyltransferase): Pat9b_0689.
* Pyruvate <=> Acetyl-CoA. 2 Reduced ferredoxin + Acetyl-CoA + CO2 + 2 H+ <=> 2 Oxidized ferredoxin + Pyruvate + CoA (R01196, EC 1.2.7.1). Catalysed by pyruvate-ferredoxin/flavodoxin oxidoreductase: Pat9b_2027, Pat9b_4422.
* 4-Coumarate <=> 4-Hydroxystyrene. 4-Coumarate <=> 4-Hydroxystyrene + CO2 (R02952, EC 4.1.1.102). Catalysed by flavin prenyltransferase: Pat9b_2426, Pat9b_2754, Pat9b_3258, Pat9b_5259.
* Sinapyl alcohol <=> Syringyl lignin (R03919, EC 1.11.1.21). Catalysed by catalase-peroxidase: Pat9b_2871.
* (S)-4-Hydroxymandelate <=> 4-Hydroxyphenylglyoxylate. (S)-4-Hydroxymandelate + Oxygen <=> 4-Hydroxyphenylglyoxylate + Hydrogen peroxide (R06633, EC 1.1.3.46). Catalysed by 4-hydroxymandelate oxidase: Pat9b_0059.
* L-Tyrosine <=> 3-(4-Hydroxyphenyl)pyruvate. L-Tyrosine + 2-Oxoglutarate <=> 3-(4-Hydroxyphenyl)pyruvate + L-Glutamate (R00734, EC 2.6.1.1, 2.6.1.57, 2.6.1.9). Catalysed by aspartate aminotransferase: Pat9b_0400, Pat9b_5560, Pat9b_5653, Pat9b_5718; aspartate aminotransferase: Pat9b_1346; histidinol-phosphate aminotransferase: Pat9b_1822, Pat9b_2564; aromatic-amino-acid transaminase: Pat9b_0302.
* Coniferyl alcohol <=> Guaiacyl lignin (R02596, EC 1.11.1.21). Catalysed by catalase-peroxidase: Pat9b_2871.
* 4-Coumaryl alcohol <=> p-Hydroxyphenyl lignin (R04007, EC 1.11.1.21). Catalysed by catalase-peroxidase: Pat9b_2871.
* all-trans-Neurosporene <=> beta-Zeacarotene (R04801, EC 5.5.1.19). Catalysed by lycopene beta-cyclase: Pat9b_5265.
* Dimethylallyl diphosphate <=> tRNA containing 6-isopentenyladenosine. Dimethylallyl diphosphate + tRNA adenine <=> Diphosphate + tRNA containing 6-isopentenyladenosine (R01122, EC 2.5.1.75). Catalysed by tRNA dimethylallyltransferase: Pat9b_3559.
* Dimethylallyl diphosphate <=> 1-Hydroxy-2-methyl-2-butenyl 4-diphosphate. Dimethylallyl diphosphate + 2 Oxidized ferredoxin + H2O <=> 1-Hydroxy-2-methyl-2-butenyl 4-diphosphate + 2 Reduced ferredoxin + 2 H+ (R08210, EC 1.17.7.4). Catalysed by 4-hydroxy-3-methylbut-2-en-1-yl diphosphate reductase: Pat9b_0625.
* Menaquinone <=> Menaquinol. Menaquinone + H+ + NADH <=> Menaquinol + NAD+ (R02964, EC 1.6.5.2). Catalysed by NAD(P)H dehydrogenase (quinone): Pat9b_0552, Pat9b_4108, Pat9b_4913; NAD(P)H dehydrogenase (quinone): Pat9b_1387; NAD(P)H dehydrogenase (quinone): Pat9b_3275.
* Phenazine-1-carboxylate <=> 1-Hydroxyphenazine. Phenazine-1-carboxylate + NADH + Oxygen + H+ <=> 1-Hydroxyphenazine + NAD+ + CO2 + H2O (R11578, EC 1.14.13.218). Catalysed by 5-methylphenazine-1-carboxylate 1-monooxygenase: Pat9b_1855.
* Isochorismate <=> (2S,3S)-2,3-Dihydro-2,3-dihydroxybenzoate. Isochorismate + H2O <=> (2S,3S)-2,3-Dihydro-2,3-dihydroxybenzoate + Pyruvate (R03037, EC 3.3.2.1). Catalysed by bifunctional isochorismate lyase / aryl carrier protein: Pat9b_0483.
* (2S,3S)-2,3-Dihydro-2,3-dihydroxybenzoate <=> 2,3-Dihydroxybenzoate. (2S,3S)-2,3-Dihydro-2,3-dihydroxybenzoate + NAD+ <=> 2,3-Dihydroxybenzoate + NADH + H+ (R01505, EC 1.3.1.28). Catalysed by 2,3-dihydro-2,3-dihydroxybenzoate dehydrogenase: Pat9b_0482.
* 2,3-Dihydroxybenzoate <=> Enterochelin. 6 ATP + 3 2,3-Dihydroxybenzoate + 3 L-Serine <=> Enterochelin + 6 AMP + 6 Diphosphate (R07644, EC 6.3.2.14). Catalysed by bifunctional isochorismate lyase / aryl carrier protein: Pat9b_0483; enterobactin synthetase component D / holo-[acyl-carrier protein] synthase: Pat9b_2686; 2,3-dihydroxybenzoate---[aryl-carrier protein] ligase: Pat9b_0484; L-serine---[L-seryl-carrier protein] ligase: Pat9b_0492.
* Isochorismate <=> Salicylate. Isochorismate <=> Salicylate + Pyruvate (R06602, EC 4.2.99.21). Catalysed by salicylate synthetase: Pat9b_4767.
* Phylloquinol <=> Phylloquinone. Phylloquinone + NADH + H+ <=> Phylloquinol + NAD+ (R03816, EC 1.6.5.2). Catalysed by NAD(P)H dehydrogenase (quinone): Pat9b_0552, Pat9b_4108, Pat9b_4913; NAD(P)H dehydrogenase (quinone): Pat9b_1387; NAD(P)H dehydrogenase (quinone): Pat9b_3275.
* (S)-2-Acetolactate <=> (R)-Acetoin. (S)-2-Acetolactate <=> (R)-Acetoin + CO2 (R02948, EC 4.1.1.5). Catalysed by acetolactate decarboxylase: Pat9b_4830.
* Diacetyl <=> (S)-Acetoin. Diacetyl + NADH + H+ <=> (S)-Acetoin + NAD+ (R09078, EC 1.1.1.304). Catalysed by meso-butanediol dehydrogenase / (S,S)-butanediol dehydrogenase / diacetyl reductase: Pat9b_1617.
* L-Valine <=> 3-Methyl-2-oxobutanoic acid. L-Valine + Pyruvate <=> 3-Methyl-2-oxobutanoic acid + L-Alanine (R01215, EC 2.6.1.66). Catalysed by valine--pyruvate aminotransferase: Pat9b_0020; alanine-synthesizing transaminase: Pat9b_2734.
* L-Histidine <=> Histamine. L-Histidine <=> Histamine + CO2 (R01167, EC 4.1.1.22). Catalysed by histidine decarboxylase: Pat9b_5732.
* 2-Oxoglutarate <=> Succinyl-CoA. 2-Oxoglutarate + CoA + NAD+ <=> Succinyl-CoA + CO2 + NADH + H+ (R08549, EC 1.2.1.105). Catalysed by 2-oxoglutarate dehydrogenase E1 component: Pat9b_1115; dihydrolipoyl dehydrogenase: Pat9b_0690; 2-oxoglutarate dehydrogenase E2 component (dihydrolipoamide succinyltransferase): Pat9b_1116.
* L-Glutamate <=> 2-Oxoglutarate. 2 L-Glutamate + NADP+ <=> L-Glutamine + 2-Oxoglutarate + NADPH + H+ (R00114, EC 1.4.1.13). Catalysed by glutamate synthase (NADPH) large chain: Pat9b_0454.
* L-Glutamate <=> L-Glutamyl 5-phosphate. ATP + L-Glutamate <=> ADP + L-Glutamyl 5-phosphate (R00239, EC 2.7.2.11). Catalysed by glutamate 5-kinase: Pat9b_0828.
* L-Glutamate <=> N-Acetyl-L-glutamate. Acetyl-CoA + L-Glutamate <=> CoA + N-Acetyl-L-glutamate (R00259, EC 2.3.1.1). Catalysed by amino-acid N-acetyltransferase: Pat9b_3122.
* N-Acetyl-L-glutamate <=> N-Acetyl-L-glutamate 5-phosphate. ATP + N-Acetyl-L-glutamate <=> ADP + N-Acetyl-L-glutamate 5-phosphate (R02649, EC 2.7.2.8). Catalysed by acetylglutamate kinase: Pat9b_3853.
* L-Glutamate + L-Aspartate 4-semialdehyde <=> 2-Oxoglutarate + L-2,4-Diaminobutanoate (R06977, EC 2.6.1.76). Catalysed by diaminobutyrate-2-oxoglutarate transaminase: Pat9b_5651.
* Links L-2,4-Diaminobutanoate and 1,3-Diaminopropane. L-2,4-Diaminobutanoate <=> 1,3-Diaminopropane + CO2 (R07650, EC 4.1.1.86). Catalysed by L-2,4-diaminobutyrate decarboxylase: Pat9b_5652.
* Uroporphyrinogen I <=> Coproporphyrinogen I. Uroporphyrinogen I <=> Coproporphyrinogen I + 4 CO2 (R04972, EC 4.1.1.37). Catalysed by uroporphyrinogen decarboxylase: Pat9b_0218.
* Heme <=> Heme O. Heme + H2O + trans,trans-Farnesyl diphosphate <=> Heme O + Diphosphate (R07411, EC 2.5.1.141). Catalysed by heme o synthase: Pat9b_0934.
* 3-Phospho-D-glycerate <=> 3-Phospho-D-glyceroyl phosphate. ATP + 3-Phospho-D-glycerate <=> ADP + 3-Phospho-D-glyceroyl phosphate (R01512, EC 2.7.2.3). Catalysed by phosphoglycerate kinase: Pat9b_3202.
* 3-Phospho-D-glycerate <=> 3-Phosphonooxypyruvate. 3-Phospho-D-glycerate + NAD+ <=> 3-Phosphonooxypyruvate + NADH + H+ (R01513, EC 1.1.1.95). Catalysed by D-3-phosphoglycerate dehydrogenase / 2-oxoglutarate reductase: Pat9b_0706, Pat9b_3192, Pat9b_4426, Pat9b_4542, Pat9b_5196, Pat9b_5680.
* L-Serine <=> Pyruvate. L-Serine <=> Pyruvate + Ammonia (R00220, EC 4.3.1.17, 4.3.1.19). Catalysed by L-serine dehydratase: Pat9b_2233; threonine dehydratase: Pat9b_3836, Pat9b_4936.
* L-Serine <=> O-Phospho-L-serine. O-Phospho-L-serine + H2O <=> L-Serine + Orthophosphate (R00582, EC 3.1.3.3). Catalysed by phosphoserine phosphatase: Pat9b_0583.
* O-Phospho-L-serine <=> 3-Phosphonooxypyruvate. O-Phospho-L-serine + 2-Oxoglutarate <=> 3-Phosphonooxypyruvate + L-Glutamate (R04173, EC 2.6.1.52). Catalysed by phosphoserine aminotransferase: Pat9b_1326.
* L-Cystathionine <=> L-Homocysteine. L-Cystathionine + H2O <=> L-Homocysteine + Ammonia + Pyruvate (R01286, EC 4.4.1.13). Catalysed by cysteine-S-conjugate beta-lyase: Pat9b_3362; cysteine-S-conjugate beta-lyase: Pat9b_1756, Pat9b_2323.
* L-Homocysteine <=> L-Methionine. 5-Methyltetrahydrofolate + L-Homocysteine <=> Tetrahydrofolate + L-Methionine (R00946, EC 2.1.1.13). Catalysed by 5-methyltetrahydrofolate--homocysteine methyltransferase: Pat9b_0232.
* 2-(2'-Methylthio)ethylmalic acid <=> 3-(2'-Methylthio)ethylmalic acid (R08620, EC 4.2.1.170). Catalysed by 3-isopropylmalate/(R)-2-methylmalate dehydratase large subunit: Pat9b_0648.
* 2-Oxo-5-methylthiopentanoic acid <=> Homomethionine. 2-Oxo-5-methylthiopentanoic acid + L-Amino acid <=> Homomethionine + 2-Oxo acid (R08622, EC 2.6.1.-). Catalysed by branched-chain amino acid aminotransferase: Pat9b_3838, Pat9b_4175.
* L-Homocysteine <=> L-Methionine. 5-Methyltetrahydropteroyltri-L-glutamate + L-Homocysteine <=> Tetrahydropteroyltri-L-glutamate + L-Methionine (R04405, EC 2.1.1.14). Catalysed by 5-methyltetrahydropteroyltriglutamate--homocysteine methyltransferase: Pat9b_0177, Pat9b_4141, Pat9b_4453.
* L-Homocysteine <=> L-Methionine. S-Methyl-L-methionine + L-Homocysteine <=> 2 L-Methionine (R11063, EC 2.1.1.10). Catalysed by homocysteine S-methyltransferase: Pat9b_3017.
* D-Glycerate <=> 2-Phospho-D-glycerate. D-Glycerate + ATP <=> 2-Phospho-D-glycerate + ADP (R08572, EC 2.7.1.165). Catalysed by glycerate 2-kinase: Pat9b_3098; glycerate 2-kinase: Pat9b_4595.
* 2-Phospho-D-glycerate <=> Phosphoenolpyruvate. 2-Phospho-D-glycerate <=> Phosphoenolpyruvate + H2O (R00658, EC 4.2.1.11). Catalysed by enolase 1/2/3: Pat9b_3092, Pat9b_4856.
* 2-Phospho-D-glycerate <=> 3-Phospho-D-glycerate (R01518, EC 5.4.2.11). Catalysed by 2,3-bisphosphoglycerate-dependent phosphoglycerate mutase: Pat9b_1147; 2,3-bisphosphoglycerate-dependent phosphoglycerate mutase: Pat9b_0603.
* Ammonia <=> L-Glutamine. L-Glutamine + H2O <=> L-Glutamate + Ammonia (R00256, EC 3.5.1.2, 6.3.5.5). Catalysed by glutaminase: Pat9b_5237; carbamoyl-phosphate synthase large subunit: Pat9b_0628; carbamoyl-phosphate synthase small subunit: Pat9b_0627.
* L-Proline <=> (S)-1-Pyrroline-5-carboxylate. L-Proline + NAD+ <=> (S)-1-Pyrroline-5-carboxylate + NADH + H+ (R01248, EC 1.5.1.2). Catalysed by pyrroline-5-carboxylate reductase: Pat9b_0876, Pat9b_5603.
* L-Proline <=> (S)-1-Pyrroline-5-carboxylate. L-Proline + NADP+ <=> (S)-1-Pyrroline-5-carboxylate + NADPH + H+ (R01251, EC 1.5.1.2). Catalysed by pyrroline-5-carboxylate reductase: Pat9b_0876, Pat9b_5603.
* L-Proline <=> (S)-1-Pyrroline-5-carboxylate. L-Proline + Quinone <=> (S)-1-Pyrroline-5-carboxylate + Hydroquinone (R01253, EC 1.5.5.2). Catalysed by proline dehydrogenase: Pat9b_3303; RHH-type transcriptional regulator, proline utilization regulon repressor / proline dehydrogenase / delta 1-pyrroline-5-carboxylate dehydrogenase: Pat9b_2361.
* L-Proline <=> (S)-1-Pyrroline-5-carboxylate. L-Proline + FAD <=> (S)-1-Pyrroline-5-carboxylate + FADH2 (R10507, EC 1.5.-.-). Catalysed by carbapenem biosynthesis protein, putative proline dehydrogenase: Pat9b_5314.
* ATP + Glycerol <=> ADP + sn-Glycerol 3-phosphate (R00847, EC 2.7.1.30). Catalysed by glycerol kinase: Pat9b_1549, Pat9b_3870.
* Links Glycerol and Glycerone. Glycerol + NAD+ <=> Glycerone + NADH + H+ (R01034, EC 1.1.1.6). Catalysed by glycerol dehydrogenase: Pat9b_2319.
* Links D-Glyceraldehyde and D-Glycerate. D-Glyceraldehyde + NAD+ + H2O <=> D-Glycerate + NADH + H+ (R01752, EC 1.2.1.3). Catalysed by aldehyde dehydrogenase (NAD+): Pat9b_1863, Pat9b_2487.
* Phosphatidate <=> CDP-diacylglycerol. CDP-diacylglycerol + H2O <=> CMP + Phosphatidate (R01797, EC 3.6.1.26). Catalysed by CDP-diacylglycerol pyrophosphatase: Pat9b_3876.
* CDP-diacylglycerol <=> Phosphatidylserine. CDP-diacylglycerol + L-Serine <=> CMP + Phosphatidylserine (R01800, EC 2.7.8.8). Catalysed by CDP-diacylglycerol---serine O-phosphatidyltransferase: Pat9b_3038.
* Phosphatidylserine <=> Phosphatidylethanolamine. Phosphatidylserine <=> Phosphatidylethanolamine + CO2 (R02055, EC 4.1.1.65). Catalysed by phosphatidylserine decarboxylase: Pat9b_3567.
* Phosphatidate <=> CDP-diacylglycerol. CTP + Phosphatidate <=> Diphosphate + CDP-diacylglycerol (R01799, EC 2.7.7.41). Catalysed by phosphatidate cytidylyltransferase: Pat9b_0756.
* Phosphatidate <=> 1-Acyl-sn-glycerol 3-phosphate. Phosphatidate + CoA <=> 1-Acyl-sn-glycerol 3-phosphate + Acyl-CoA (R02241, EC 2.3.1.51). Catalysed by 1-acyl-sn-glycerol-3-phosphate acyltransferase: Pat9b_3367.
* 1,2-Diacyl-sn-glycerol <=> Phosphatidate. ATP + 1,2-Diacyl-sn-glycerol <=> ADP + Phosphatidate (R02240, EC 2.7.1.107). Catalysed by diacylglycerol kinase (ATP): Pat9b_0290.
* Phosphatidylcholine <=> (9Z,12Z,15Z)-Octadecatrienoic acid. Phosphatidylcholine + H2O <=> 1-Acyl-sn-glycero-3-phosphocholine + (9Z,12Z,15Z)-Octadecatrienoic acid (R07859, EC 3.1.1.4). Catalysed by phospholipase A1/A2: Pat9b_0168.
* Phosphatidylcholine <=> (9Z,12Z,15Z)-Octadecatrienoic acid. Phosphatidylcholine + H2O <=> 2-Acyl-sn-glycero-3-phosphocholine + (9Z,12Z,15Z)-Octadecatrienoic acid (R07860, EC 3.1.1.32). Catalysed by phospholipase A1/A2: Pat9b_0168.
* ADP <=> ATP. ATP + NDP <=> ADP + Nucleoside triphosphate (R00331, EC 2.7.4.6). Catalysed by nucleoside-diphosphate kinase: Pat9b_2933.

This pathway is Biosynthesis of secondary metabolites - Pantoea sp. At-9b.
KEGG pathway pao01110
